One subsystem of iECSE_1348 (pascalaldo/bigg_models_data), a genome-scale metabolic model of an organism or community that the file does not name: 9 reactions and 8 genes.

1. 4 hydroxyphenylacetate 3 monooxygenase nadh, EC 1.14.14.9
   4-Hydroxyphenylacetate + O2 + Nicotinamide adenine dinucleotide - reduced + H+ => Nicotinamide adenine dinucleotide + 3-4-Dihydroxyphenylacetate + H2O  (cytosol)
   Genes: ECSE_4620 or ECSE_4621

2. 3 4 dihydroxyphenylacetate 2 3 dioxygenase, EC 1.13.11.15
   3-4-Dihydroxyphenylacetate + O2 => 2-Hydroxy-5-carboxymethylmuconate-Semialdehyde + H+  (cytosol)
   Genes: ECSE_4627

3. 4 carboxy 2 hydroxymuconate 6 semialdehyde dehydrogenase, EC 1.1.1.312, 1.2.1.60
   Nicotinamide adenine dinucleotide + H2O + 2-Hydroxy-5-carboxymethylmuconate-Semialdehyde => Nicotinamide adenine dinucleotide - reduced + 2 H+ + 5-Carboxymethyl-2-hydroxymuconate  (cytosol)
   Genes: ECSE_4628

4. 5 carboxymethyl 2 hydroxymuconate delta isomerase, EC 5.3.3.10
   5-Carboxymethyl-2-hydroxymuconate => 5-Carboxy-2-oxohept-3-enedioate  (cytosol)
   Genes: ECSE_4626

5. 5 carboxy 2 oxohept 3 enedioate decarboxylation
   5-Carboxy-2-oxohept-3-enedioate + H+ => CO2 + 2-Hydroxyhepta-2-4-dienedioate  (cytosol)
   Genes: ECSE_4629

6. 2hh24dd hydratase
   H2O + 2-Hydroxyhepta-2-4-dienedioate => 4-Hydroxy-2-ketopimelate  (cytosol)
   Genes: ECSE_4625

7. 4h2kpi Lyase, EC 4.1.2.52
   4-Hydroxy-2-ketopimelate => Succinic semialdehyde + Pyruvate  (cytosol)
   Genes: ECSE_4624

8. 4 hydroxyphenylacetate 3 monooxygenase FADH2, EC 1.14.14.9
   4-Hydroxyphenylacetate + O2 + Flavin adenine dinucleotide reduced => 3-4-Dihydroxyphenylacetate + H2O + Flavin adenine dinucleotide oxidized  (cytosol)
   Genes: ECSE_4621

9. Flavin NAD P H reductase
   H+ + Nicotinamide adenine dinucleotide - reduced + Flavin adenine dinucleotide oxidized => Nicotinamide adenine dinucleotide + Flavin adenine dinucleotide reduced  (cytosol)
   Genes: ECSE_4620

Subsystem: 4 hydroxyphenylacetate catabolism